modelKMX_SOD (edkerk/pcSecYeastSpecies): Reactions with no subsystem (part 71 of 106)
Organism: an organism or community that the file does not name
17127 reactions and 738 genes.

14990. r_KLMA_20473_peptide_translation
   4115 ATP + 8230 H2O + 4115 GTP + 104 Val-tRNA(Val) + 128 Ile-tRNA(Ile) + 178 Leu-tRNA(Leu) + 19 Trp-tRNA(Trp) + 56 Met-tRNA(Met) + 27 Cys-tRNA(Cys) + 46 His-tRNA(His) + 61 Tyr-tRNA(Tyr) + 83 Ala-tRNA(Ala) + 150 Asn-tRNA(Asn) + 83 Gln-tRNA(Gln) + 92 Gly-tRNA(Gly) + 166 Lys-tRNA(Lys) + 88 Phe-tRNA(Phe) + 80 Pro-tRNA(Pro) + 205 Ser-tRNA(Ser) + 131 Thr-tRNA(Thr) + 125 Asp-tRNA(Asp) + 95 s_0428 + 140 s_0748 -> 8230 H+ + 4115 ADP + 8230 phosphate + 4115 GDP + 104 tRNA(Val), cytoplasmic + 128 tRNA(Ile), cytoplasmic + 178 tRNA(Leu), cytoplasmic + 19 tRNA(Trp), cytoplasmic + 56 tRNA(Met), cytoplasmic + 27 tRNA(Cys), cytoplasmic + 46 tRNA(His), cytoplasmic + 61 tRNA(Tyr), cytoplasmic + 83 tRNA(Ala), cytoplasmic + 150 tRNA(Asn), cytoplasmic + 83 tRNA(Gln), cytoplasmic + 92 tRNA(Gly), cytoplasmic + 166 tRNA(Lys), cytoplasmic + 88 tRNA(Phe), cytoplasmic + 80 tRNA(Pro), cytoplasmic + 205 tRNA(Ser), cytoplasmic + 131 tRNA(Thr), cytoplasmic + 125 tRNA(Asp), cytoplasmic + KLMA 20473 peptide + 95 s_1583 + 140 s_1591  (cytoplasm)

14991. r_KLMA_20483_peptide_translation
   727 ATP + 1454 H2O + 727 GTP + 29 Val-tRNA(Val) + 23 Ile-tRNA(Ile) + 42 Leu-tRNA(Leu) + 4 Trp-tRNA(Trp) + 7 Met-tRNA(Met) + 2 Cys-tRNA(Cys) + 6 His-tRNA(His) + 5 Tyr-tRNA(Tyr) + 37 Ala-tRNA(Ala) + 16 Asn-tRNA(Asn) + 6 Gln-tRNA(Gln) + 30 Gly-tRNA(Gly) + 23 Lys-tRNA(Lys) + 9 Phe-tRNA(Phe) + 22 Pro-tRNA(Pro) + 27 Ser-tRNA(Ser) + 16 Thr-tRNA(Thr) + 20 Asp-tRNA(Asp) + 13 s_0428 + 26 s_0748 -> 1454 H+ + 727 ADP + 1454 phosphate + 727 GDP + 29 tRNA(Val), cytoplasmic + 23 tRNA(Ile), cytoplasmic + 42 tRNA(Leu), cytoplasmic + 4 tRNA(Trp), cytoplasmic + 7 tRNA(Met), cytoplasmic + 2 tRNA(Cys), cytoplasmic + 6 tRNA(His), cytoplasmic + 5 tRNA(Tyr), cytoplasmic + 37 tRNA(Ala), cytoplasmic + 16 tRNA(Asn), cytoplasmic + 6 tRNA(Gln), cytoplasmic + 30 tRNA(Gly), cytoplasmic + 23 tRNA(Lys), cytoplasmic + 9 tRNA(Phe), cytoplasmic + 22 tRNA(Pro), cytoplasmic + 27 tRNA(Ser), cytoplasmic + 16 tRNA(Thr), cytoplasmic + 20 tRNA(Asp), cytoplasmic + KLMA 20483 peptide + 13 s_1583 + 26 s_1591  (cytoplasm)

14992. r_KLMA_20484_peptide_translation
   987 ATP + 1974 H2O + 987 GTP + 28 Val-tRNA(Val) + 35 Ile-tRNA(Ile) + 46 Leu-tRNA(Leu) + 3 Trp-tRNA(Trp) + 16 Met-tRNA(Met) + 5 Cys-tRNA(Cys) + 16 His-tRNA(His) + 21 Tyr-tRNA(Tyr) + 45 Ala-tRNA(Ala) + 17 Asn-tRNA(Asn) + 9 Gln-tRNA(Gln) + 37 Gly-tRNA(Gly) + 30 Lys-tRNA(Lys) + 10 Phe-tRNA(Phe) + 20 Pro-tRNA(Pro) + 32 Ser-tRNA(Ser) + 29 Thr-tRNA(Thr) + 25 Asp-tRNA(Asp) + 32 s_0428 + 37 s_0748 -> 1974 H+ + 987 ADP + 1974 phosphate + 987 GDP + 28 tRNA(Val), cytoplasmic + 35 tRNA(Ile), cytoplasmic + 46 tRNA(Leu), cytoplasmic + 3 tRNA(Trp), cytoplasmic + 16 tRNA(Met), cytoplasmic + 5 tRNA(Cys), cytoplasmic + 16 tRNA(His), cytoplasmic + 21 tRNA(Tyr), cytoplasmic + 45 tRNA(Ala), cytoplasmic + 17 tRNA(Asn), cytoplasmic + 9 tRNA(Gln), cytoplasmic + 37 tRNA(Gly), cytoplasmic + 30 tRNA(Lys), cytoplasmic + 10 tRNA(Phe), cytoplasmic + 20 tRNA(Pro), cytoplasmic + 32 tRNA(Ser), cytoplasmic + 29 tRNA(Thr), cytoplasmic + 25 tRNA(Asp), cytoplasmic + KLMA 20484 peptide + 32 s_1583 + 37 s_1591  (cytoplasm)

14993. r_KLMA_20485_peptide_translation
   551 ATP + 1102 H2O + 551 GTP + 19 Val-tRNA(Val) + 14 Ile-tRNA(Ile) + 23 Leu-tRNA(Leu) + 6 Trp-tRNA(Trp) + 11 Met-tRNA(Met) + 5 Cys-tRNA(Cys) + 8 His-tRNA(His) + 7 Tyr-tRNA(Tyr) + 27 Ala-tRNA(Ala) + 6 Asn-tRNA(Asn) + 10 Gln-tRNA(Gln) + 26 Gly-tRNA(Gly) + 13 Lys-tRNA(Lys) + 14 Phe-tRNA(Phe) + 10 Pro-tRNA(Pro) + 24 Ser-tRNA(Ser) + 17 Thr-tRNA(Thr) + 8 Asp-tRNA(Asp) + 15 s_0428 + 12 s_0748 -> 1102 H+ + 551 ADP + 1102 phosphate + 551 GDP + 19 tRNA(Val), cytoplasmic + 14 tRNA(Ile), cytoplasmic + 23 tRNA(Leu), cytoplasmic + 6 tRNA(Trp), cytoplasmic + 11 tRNA(Met), cytoplasmic + 5 tRNA(Cys), cytoplasmic + 8 tRNA(His), cytoplasmic + 7 tRNA(Tyr), cytoplasmic + 27 tRNA(Ala), cytoplasmic + 6 tRNA(Asn), cytoplasmic + 10 tRNA(Gln), cytoplasmic + 26 tRNA(Gly), cytoplasmic + 13 tRNA(Lys), cytoplasmic + 14 tRNA(Phe), cytoplasmic + 10 tRNA(Pro), cytoplasmic + 24 tRNA(Ser), cytoplasmic + 17 tRNA(Thr), cytoplasmic + 8 tRNA(Asp), cytoplasmic + KLMA 20485 peptide + 15 s_1583 + 12 s_1591  (cytoplasm)

14994. r_KLMA_20490_peptide_translation
   1121 ATP + 2242 H2O + 1121 GTP + 39 Val-tRNA(Val) + 46 Ile-tRNA(Ile) + 59 Leu-tRNA(Leu) + 17 Trp-tRNA(Trp) + 16 Met-tRNA(Met) + 11 Cys-tRNA(Cys) + 8 His-tRNA(His) + 25 Tyr-tRNA(Tyr) + 36 Ala-tRNA(Ala) + 23 Asn-tRNA(Asn) + 14 Gln-tRNA(Gln) + 51 Gly-tRNA(Gly) + 20 Lys-tRNA(Lys) + 39 Phe-tRNA(Phe) + 19 Pro-tRNA(Pro) + 45 Ser-tRNA(Ser) + 30 Thr-tRNA(Thr) + 19 Asp-tRNA(Asp) + 20 s_0428 + 23 s_0748 -> 2242 H+ + 1121 ADP + 2242 phosphate + 1121 GDP + 39 tRNA(Val), cytoplasmic + 46 tRNA(Ile), cytoplasmic + 59 tRNA(Leu), cytoplasmic + 17 tRNA(Trp), cytoplasmic + 16 tRNA(Met), cytoplasmic + 11 tRNA(Cys), cytoplasmic + 8 tRNA(His), cytoplasmic + 25 tRNA(Tyr), cytoplasmic + 36 tRNA(Ala), cytoplasmic + 23 tRNA(Asn), cytoplasmic + 14 tRNA(Gln), cytoplasmic + 51 tRNA(Gly), cytoplasmic + 20 tRNA(Lys), cytoplasmic + 39 tRNA(Phe), cytoplasmic + 19 tRNA(Pro), cytoplasmic + 45 tRNA(Ser), cytoplasmic + 30 tRNA(Thr), cytoplasmic + 19 tRNA(Asp), cytoplasmic + KLMA 20490 peptide + 20 s_1583 + 23 s_1591  (cytoplasm)

14995. r_KLMA_20493_peptide_translation
   1193 ATP + 2386 H2O + 1193 GTP + 32 Val-tRNA(Val) + 49 Ile-tRNA(Ile) + 60 Leu-tRNA(Leu) + 4 Trp-tRNA(Trp) + 8 Met-tRNA(Met) + 9 Cys-tRNA(Cys) + 14 His-tRNA(His) + 23 Tyr-tRNA(Tyr) + 35 Ala-tRNA(Ala) + 37 Asn-tRNA(Asn) + 18 Gln-tRNA(Gln) + 30 Gly-tRNA(Gly) + 45 Lys-tRNA(Lys) + 23 Phe-tRNA(Phe) + 31 Pro-tRNA(Pro) + 35 Ser-tRNA(Ser) + 37 Thr-tRNA(Thr) + 29 Asp-tRNA(Asp) + 23 s_0428 + 54 s_0748 -> 2386 H+ + 1193 ADP + 2386 phosphate + 1193 GDP + 32 tRNA(Val), cytoplasmic + 49 tRNA(Ile), cytoplasmic + 60 tRNA(Leu), cytoplasmic + 4 tRNA(Trp), cytoplasmic + 8 tRNA(Met), cytoplasmic + 9 tRNA(Cys), cytoplasmic + 14 tRNA(His), cytoplasmic + 23 tRNA(Tyr), cytoplasmic + 35 tRNA(Ala), cytoplasmic + 37 tRNA(Asn), cytoplasmic + 18 tRNA(Gln), cytoplasmic + 30 tRNA(Gly), cytoplasmic + 45 tRNA(Lys), cytoplasmic + 23 tRNA(Phe), cytoplasmic + 31 tRNA(Pro), cytoplasmic + 35 tRNA(Ser), cytoplasmic + 37 tRNA(Thr), cytoplasmic + 29 tRNA(Asp), cytoplasmic + KLMA 20493 peptide + 23 s_1583 + 54 s_1591  (cytoplasm)

14996. r_KLMA_20505_peptide_translation
   2075 ATP + 4150 H2O + 2075 GTP + 58 Val-tRNA(Val) + 99 Ile-tRNA(Ile) + 123 Leu-tRNA(Leu) + 8 Trp-tRNA(Trp) + 30 Met-tRNA(Met) + 9 Cys-tRNA(Cys) + 19 His-tRNA(His) + 43 Tyr-tRNA(Tyr) + 44 Ala-tRNA(Ala) + 50 Asn-tRNA(Asn) + 39 Gln-tRNA(Gln) + 67 Gly-tRNA(Gly) + 53 Lys-tRNA(Lys) + 56 Phe-tRNA(Phe) + 39 Pro-tRNA(Pro) + 97 Ser-tRNA(Ser) + 57 Thr-tRNA(Thr) + 51 Asp-tRNA(Asp) + 38 s_0428 + 57 s_0748 -> 4150 H+ + 2075 ADP + 4150 phosphate + 2075 GDP + 58 tRNA(Val), cytoplasmic + 99 tRNA(Ile), cytoplasmic + 123 tRNA(Leu), cytoplasmic + 8 tRNA(Trp), cytoplasmic + 30 tRNA(Met), cytoplasmic + 9 tRNA(Cys), cytoplasmic + 19 tRNA(His), cytoplasmic + 43 tRNA(Tyr), cytoplasmic + 44 tRNA(Ala), cytoplasmic + 50 tRNA(Asn), cytoplasmic + 39 tRNA(Gln), cytoplasmic + 67 tRNA(Gly), cytoplasmic + 53 tRNA(Lys), cytoplasmic + 56 tRNA(Phe), cytoplasmic + 39 tRNA(Pro), cytoplasmic + 97 tRNA(Ser), cytoplasmic + 57 tRNA(Thr), cytoplasmic + 51 tRNA(Asp), cytoplasmic + KLMA 20505 peptide + 38 s_1583 + 57 s_1591  (cytoplasm)

14997. r_KLMA_20544_peptide_translation
   1225 ATP + 2450 H2O + 1225 GTP + 41 Val-tRNA(Val) + 45 Ile-tRNA(Ile) + 61 Leu-tRNA(Leu) + 11 Trp-tRNA(Trp) + 19 Met-tRNA(Met) + 13 Cys-tRNA(Cys) + 7 His-tRNA(His) + 32 Tyr-tRNA(Tyr) + 52 Ala-tRNA(Ala) + 15 Asn-tRNA(Asn) + 12 Gln-tRNA(Gln) + 44 Gly-tRNA(Gly) + 21 Lys-tRNA(Lys) + 35 Phe-tRNA(Phe) + 36 Pro-tRNA(Pro) + 53 Ser-tRNA(Ser) + 37 Thr-tRNA(Thr) + 26 Asp-tRNA(Asp) + 24 s_0428 + 28 s_0748 -> 2450 H+ + 1225 ADP + 2450 phosphate + 1225 GDP + 41 tRNA(Val), cytoplasmic + 45 tRNA(Ile), cytoplasmic + 61 tRNA(Leu), cytoplasmic + 11 tRNA(Trp), cytoplasmic + 19 tRNA(Met), cytoplasmic + 13 tRNA(Cys), cytoplasmic + 7 tRNA(His), cytoplasmic + 32 tRNA(Tyr), cytoplasmic + 52 tRNA(Ala), cytoplasmic + 15 tRNA(Asn), cytoplasmic + 12 tRNA(Gln), cytoplasmic + 44 tRNA(Gly), cytoplasmic + 21 tRNA(Lys), cytoplasmic + 35 tRNA(Phe), cytoplasmic + 36 tRNA(Pro), cytoplasmic + 53 tRNA(Ser), cytoplasmic + 37 tRNA(Thr), cytoplasmic + 26 tRNA(Asp), cytoplasmic + KLMA 20544 peptide + 24 s_1583 + 28 s_1591  (cytoplasm)

14998. r_KLMA_20551_peptide_translation
   1055 ATP + 2110 H2O + 1055 GTP + 41 Val-tRNA(Val) + 19 Ile-tRNA(Ile) + 56 Leu-tRNA(Leu) + 8 Trp-tRNA(Trp) + 19 Met-tRNA(Met) + 4 Cys-tRNA(Cys) + 15 His-tRNA(His) + 27 Tyr-tRNA(Tyr) + 29 Ala-tRNA(Ala) + 20 Asn-tRNA(Asn) + 20 Gln-tRNA(Gln) + 33 Gly-tRNA(Gly) + 33 Lys-tRNA(Lys) + 29 Phe-tRNA(Phe) + 25 Pro-tRNA(Pro) + 31 Ser-tRNA(Ser) + 34 Thr-tRNA(Thr) + 29 Asp-tRNA(Asp) + 27 s_0428 + 28 s_0748 -> 2110 H+ + 1055 ADP + 2110 phosphate + 1055 GDP + 41 tRNA(Val), cytoplasmic + 19 tRNA(Ile), cytoplasmic + 56 tRNA(Leu), cytoplasmic + 8 tRNA(Trp), cytoplasmic + 19 tRNA(Met), cytoplasmic + 4 tRNA(Cys), cytoplasmic + 15 tRNA(His), cytoplasmic + 27 tRNA(Tyr), cytoplasmic + 29 tRNA(Ala), cytoplasmic + 20 tRNA(Asn), cytoplasmic + 20 tRNA(Gln), cytoplasmic + 33 tRNA(Gly), cytoplasmic + 33 tRNA(Lys), cytoplasmic + 29 tRNA(Phe), cytoplasmic + 25 tRNA(Pro), cytoplasmic + 31 tRNA(Ser), cytoplasmic + 34 tRNA(Thr), cytoplasmic + 29 tRNA(Asp), cytoplasmic + KLMA 20551 peptide + 27 s_1583 + 28 s_1591  (cytoplasm)

14999. r_KLMA_20552_peptide_translation
   839 ATP + 1678 H2O + 839 GTP + 31 Val-tRNA(Val) + 18 Ile-tRNA(Ile) + 39 Leu-tRNA(Leu) + 5 Trp-tRNA(Trp) + 11 Met-tRNA(Met) + 6 Cys-tRNA(Cys) + 10 His-tRNA(His) + 22 Tyr-tRNA(Tyr) + 29 Ala-tRNA(Ala) + 17 Asn-tRNA(Asn) + 13 Gln-tRNA(Gln) + 27 Gly-tRNA(Gly) + 21 Lys-tRNA(Lys) + 17 Phe-tRNA(Phe) + 17 Pro-tRNA(Pro) + 21 Ser-tRNA(Ser) + 23 Thr-tRNA(Thr) + 37 Asp-tRNA(Asp) + 15 s_0428 + 40 s_0748 -> 1678 H+ + 839 ADP + 1678 phosphate + 839 GDP + 31 tRNA(Val), cytoplasmic + 18 tRNA(Ile), cytoplasmic + 39 tRNA(Leu), cytoplasmic + 5 tRNA(Trp), cytoplasmic + 11 tRNA(Met), cytoplasmic + 6 tRNA(Cys), cytoplasmic + 10 tRNA(His), cytoplasmic + 22 tRNA(Tyr), cytoplasmic + 29 tRNA(Ala), cytoplasmic + 17 tRNA(Asn), cytoplasmic + 13 tRNA(Gln), cytoplasmic + 27 tRNA(Gly), cytoplasmic + 21 tRNA(Lys), cytoplasmic + 17 tRNA(Phe), cytoplasmic + 17 tRNA(Pro), cytoplasmic + 21 tRNA(Ser), cytoplasmic + 23 tRNA(Thr), cytoplasmic + 37 tRNA(Asp), cytoplasmic + KLMA 20552 peptide + 15 s_1583 + 40 s_1591  (cytoplasm)

15000. r_KLMA_20559_peptide_translation
   891 ATP + 1782 H2O + 891 GTP + 26 Val-tRNA(Val) + 32 Ile-tRNA(Ile) + 41 Leu-tRNA(Leu) + 4 Trp-tRNA(Trp) + 11 Met-tRNA(Met) + 7 Cys-tRNA(Cys) + 7 His-tRNA(His) + 18 Tyr-tRNA(Tyr) + 28 Ala-tRNA(Ala) + 24 Asn-tRNA(Asn) + 23 Gln-tRNA(Gln) + 25 Gly-tRNA(Gly) + 34 Lys-tRNA(Lys) + 10 Phe-tRNA(Phe) + 18 Pro-tRNA(Pro) + 29 Ser-tRNA(Ser) + 25 Thr-tRNA(Thr) + 29 Asp-tRNA(Asp) + 25 s_0428 + 29 s_0748 -> 1782 H+ + 891 ADP + 1782 phosphate + 891 GDP + 26 tRNA(Val), cytoplasmic + 32 tRNA(Ile), cytoplasmic + 41 tRNA(Leu), cytoplasmic + 4 tRNA(Trp), cytoplasmic + 11 tRNA(Met), cytoplasmic + 7 tRNA(Cys), cytoplasmic + 7 tRNA(His), cytoplasmic + 18 tRNA(Tyr), cytoplasmic + 28 tRNA(Ala), cytoplasmic + 24 tRNA(Asn), cytoplasmic + 23 tRNA(Gln), cytoplasmic + 25 tRNA(Gly), cytoplasmic + 34 tRNA(Lys), cytoplasmic + 10 tRNA(Phe), cytoplasmic + 18 tRNA(Pro), cytoplasmic + 29 tRNA(Ser), cytoplasmic + 25 tRNA(Thr), cytoplasmic + 29 tRNA(Asp), cytoplasmic + KLMA 20559 peptide + 25 s_1583 + 29 s_1591  (cytoplasm)

15001. r_KLMA_20566_peptide_translation
   627 ATP + 1254 H2O + 627 GTP + 23 Val-tRNA(Val) + 26 Ile-tRNA(Ile) + 26 Leu-tRNA(Leu) + 7 Trp-tRNA(Trp) + 10 Met-tRNA(Met) + 8 Cys-tRNA(Cys) + 7 His-tRNA(His) + 13 Tyr-tRNA(Tyr) + 12 Ala-tRNA(Ala) + 19 Asn-tRNA(Asn) + 9 Gln-tRNA(Gln) + 21 Gly-tRNA(Gly) + 19 Lys-tRNA(Lys) + 10 Phe-tRNA(Phe) + 9 Pro-tRNA(Pro) + 23 Ser-tRNA(Ser) + 13 Thr-tRNA(Thr) + 23 Asp-tRNA(Asp) + 16 s_0428 + 19 s_0748 -> 1254 H+ + 627 ADP + 1254 phosphate + 627 GDP + 23 tRNA(Val), cytoplasmic + 26 tRNA(Ile), cytoplasmic + 26 tRNA(Leu), cytoplasmic + 7 tRNA(Trp), cytoplasmic + 10 tRNA(Met), cytoplasmic + 8 tRNA(Cys), cytoplasmic + 7 tRNA(His), cytoplasmic + 13 tRNA(Tyr), cytoplasmic + 12 tRNA(Ala), cytoplasmic + 19 tRNA(Asn), cytoplasmic + 9 tRNA(Gln), cytoplasmic + 21 tRNA(Gly), cytoplasmic + 19 tRNA(Lys), cytoplasmic + 10 tRNA(Phe), cytoplasmic + 9 tRNA(Pro), cytoplasmic + 23 tRNA(Ser), cytoplasmic + 13 tRNA(Thr), cytoplasmic + 23 tRNA(Asp), cytoplasmic + KLMA 20566 peptide + 16 s_1583 + 19 s_1591  (cytoplasm)

15002. r_KLMA_20568_peptide_translation
   639 ATP + 1278 H2O + 639 GTP + 20 Val-tRNA(Val) + 29 Ile-tRNA(Ile) + 23 Leu-tRNA(Leu) + 7 Met-tRNA(Met) + Cys-tRNA(Cys) + 5 His-tRNA(His) + 6 Tyr-tRNA(Tyr) + 35 Ala-tRNA(Ala) + 7 Asn-tRNA(Asn) + 15 Gln-tRNA(Gln) + 35 Gly-tRNA(Gly) + 20 Lys-tRNA(Lys) + 13 Phe-tRNA(Phe) + 19 Pro-tRNA(Pro) + 17 Ser-tRNA(Ser) + 27 Thr-tRNA(Thr) + 10 Asp-tRNA(Asp) + 11 s_0428 + 19 s_0748 -> 1278 H+ + 639 ADP + 1278 phosphate + 639 GDP + 20 tRNA(Val), cytoplasmic + 29 tRNA(Ile), cytoplasmic + 23 tRNA(Leu), cytoplasmic + 7 tRNA(Met), cytoplasmic + tRNA(Cys), cytoplasmic + 5 tRNA(His), cytoplasmic + 6 tRNA(Tyr), cytoplasmic + 35 tRNA(Ala), cytoplasmic + 7 tRNA(Asn), cytoplasmic + 15 tRNA(Gln), cytoplasmic + 35 tRNA(Gly), cytoplasmic + 20 tRNA(Lys), cytoplasmic + 13 tRNA(Phe), cytoplasmic + 19 tRNA(Pro), cytoplasmic + 17 tRNA(Ser), cytoplasmic + 27 tRNA(Thr), cytoplasmic + 10 tRNA(Asp), cytoplasmic + KLMA 20568 peptide + 11 s_1583 + 19 s_1591  (cytoplasm)

15003. r_KLMA_20575_peptide_translation
   739 ATP + 1478 H2O + 739 GTP + 34 Val-tRNA(Val) + 23 Ile-tRNA(Ile) + 35 Leu-tRNA(Leu) + Trp-tRNA(Trp) + 5 Met-tRNA(Met) + 3 Cys-tRNA(Cys) + 7 His-tRNA(His) + 9 Tyr-tRNA(Tyr) + 31 Ala-tRNA(Ala) + 18 Asn-tRNA(Asn) + 11 Gln-tRNA(Gln) + 28 Gly-tRNA(Gly) + 24 Lys-tRNA(Lys) + 13 Phe-tRNA(Phe) + 19 Pro-tRNA(Pro) + 31 Ser-tRNA(Ser) + 27 Thr-tRNA(Thr) + 15 Asp-tRNA(Asp) + 14 s_0428 + 21 s_0748 -> 1478 H+ + 739 ADP + 1478 phosphate + 739 GDP + 34 tRNA(Val), cytoplasmic + 23 tRNA(Ile), cytoplasmic + 35 tRNA(Leu), cytoplasmic + tRNA(Trp), cytoplasmic + 5 tRNA(Met), cytoplasmic + 3 tRNA(Cys), cytoplasmic + 7 tRNA(His), cytoplasmic + 9 tRNA(Tyr), cytoplasmic + 31 tRNA(Ala), cytoplasmic + 18 tRNA(Asn), cytoplasmic + 11 tRNA(Gln), cytoplasmic + 28 tRNA(Gly), cytoplasmic + 24 tRNA(Lys), cytoplasmic + 13 tRNA(Phe), cytoplasmic + 19 tRNA(Pro), cytoplasmic + 31 tRNA(Ser), cytoplasmic + 27 tRNA(Thr), cytoplasmic + 15 tRNA(Asp), cytoplasmic + KLMA 20575 peptide + 14 s_1583 + 21 s_1591  (cytoplasm)

15004. r_KLMA_20580_peptide_translation
   1173 ATP + 2346 H2O + 1173 GTP + 57 Val-tRNA(Val) + 36 Ile-tRNA(Ile) + 77 Leu-tRNA(Leu) + 10 Trp-tRNA(Trp) + 20 Met-tRNA(Met) + 8 Cys-tRNA(Cys) + 7 His-tRNA(His) + 24 Tyr-tRNA(Tyr) + 45 Ala-tRNA(Ala) + 25 Asn-tRNA(Asn) + 14 Gln-tRNA(Gln) + 40 Gly-tRNA(Gly) + 13 Lys-tRNA(Lys) + 22 Phe-tRNA(Phe) + 25 Pro-tRNA(Pro) + 55 Ser-tRNA(Ser) + 38 Thr-tRNA(Thr) + 20 Asp-tRNA(Asp) + 30 s_0428 + 20 s_0748 -> 2346 H+ + 1173 ADP + 2346 phosphate + 1173 GDP + 57 tRNA(Val), cytoplasmic + 36 tRNA(Ile), cytoplasmic + 77 tRNA(Leu), cytoplasmic + 10 tRNA(Trp), cytoplasmic + 20 tRNA(Met), cytoplasmic + 8 tRNA(Cys), cytoplasmic + 7 tRNA(His), cytoplasmic + 24 tRNA(Tyr), cytoplasmic + 45 tRNA(Ala), cytoplasmic + 25 tRNA(Asn), cytoplasmic + 14 tRNA(Gln), cytoplasmic + 40 tRNA(Gly), cytoplasmic + 13 tRNA(Lys), cytoplasmic + 22 tRNA(Phe), cytoplasmic + 25 tRNA(Pro), cytoplasmic + 55 tRNA(Ser), cytoplasmic + 38 tRNA(Thr), cytoplasmic + 20 tRNA(Asp), cytoplasmic + KLMA 20580 peptide + 30 s_1583 + 20 s_1591  (cytoplasm)

15005. r_KLMA_20586_peptide_translation
   605 ATP + 1210 H2O + 605 GTP + 13 Val-tRNA(Val) + 12 Ile-tRNA(Ile) + 33 Leu-tRNA(Leu) + 8 Trp-tRNA(Trp) + 13 Met-tRNA(Met) + 9 Cys-tRNA(Cys) + 4 His-tRNA(His) + 13 Tyr-tRNA(Tyr) + 19 Ala-tRNA(Ala) + 15 Asn-tRNA(Asn) + 7 Gln-tRNA(Gln) + 27 Gly-tRNA(Gly) + 17 Lys-tRNA(Lys) + 19 Phe-tRNA(Phe) + 11 Pro-tRNA(Pro) + 21 Ser-tRNA(Ser) + 22 Thr-tRNA(Thr) + 13 Asp-tRNA(Asp) + 9 s_0428 + 17 s_0748 -> 1210 H+ + 605 ADP + 1210 phosphate + 605 GDP + 13 tRNA(Val), cytoplasmic + 12 tRNA(Ile), cytoplasmic + 33 tRNA(Leu), cytoplasmic + 8 tRNA(Trp), cytoplasmic + 13 tRNA(Met), cytoplasmic + 9 tRNA(Cys), cytoplasmic + 4 tRNA(His), cytoplasmic + 13 tRNA(Tyr), cytoplasmic + 19 tRNA(Ala), cytoplasmic + 15 tRNA(Asn), cytoplasmic + 7 tRNA(Gln), cytoplasmic + 27 tRNA(Gly), cytoplasmic + 17 tRNA(Lys), cytoplasmic + 19 tRNA(Phe), cytoplasmic + 11 tRNA(Pro), cytoplasmic + 21 tRNA(Ser), cytoplasmic + 22 tRNA(Thr), cytoplasmic + 13 tRNA(Asp), cytoplasmic + KLMA 20586 peptide + 9 s_1583 + 17 s_1591  (cytoplasm)

15006. r_KLMA_20587_peptide_translation
   543 ATP + 1086 H2O + 543 GTP + 15 Val-tRNA(Val) + 12 Ile-tRNA(Ile) + 30 Leu-tRNA(Leu) + 4 Trp-tRNA(Trp) + 9 Met-tRNA(Met) + 7 Cys-tRNA(Cys) + 7 His-tRNA(His) + 11 Tyr-tRNA(Tyr) + 18 Ala-tRNA(Ala) + 16 Asn-tRNA(Asn) + 6 Gln-tRNA(Gln) + 27 Gly-tRNA(Gly) + 7 Lys-tRNA(Lys) + 26 Phe-tRNA(Phe) + 13 Pro-tRNA(Pro) + 18 Ser-tRNA(Ser) + 22 Thr-tRNA(Thr) + 9 Asp-tRNA(Asp) + 6 s_0428 + 8 s_0748 -> 1086 H+ + 543 ADP + 1086 phosphate + 543 GDP + 15 tRNA(Val), cytoplasmic + 12 tRNA(Ile), cytoplasmic + 30 tRNA(Leu), cytoplasmic + 4 tRNA(Trp), cytoplasmic + 9 tRNA(Met), cytoplasmic + 7 tRNA(Cys), cytoplasmic + 7 tRNA(His), cytoplasmic + 11 tRNA(Tyr), cytoplasmic + 18 tRNA(Ala), cytoplasmic + 16 tRNA(Asn), cytoplasmic + 6 tRNA(Gln), cytoplasmic + 27 tRNA(Gly), cytoplasmic + 7 tRNA(Lys), cytoplasmic + 26 tRNA(Phe), cytoplasmic + 13 tRNA(Pro), cytoplasmic + 18 tRNA(Ser), cytoplasmic + 22 tRNA(Thr), cytoplasmic + 9 tRNA(Asp), cytoplasmic + KLMA 20587 peptide + 6 s_1583 + 8 s_1591  (cytoplasm)

15007. r_KLMA_20592_peptide_translation
   703 ATP + 1406 H2O + 703 GTP + 24 Val-tRNA(Val) + 25 Ile-tRNA(Ile) + 39 Leu-tRNA(Leu) + 7 Trp-tRNA(Trp) + 13 Met-tRNA(Met) + Cys-tRNA(Cys) + 5 His-tRNA(His) + 15 Tyr-tRNA(Tyr) + 30 Ala-tRNA(Ala) + 18 Asn-tRNA(Asn) + 10 Gln-tRNA(Gln) + 22 Gly-tRNA(Gly) + 34 Lys-tRNA(Lys) + 10 Phe-tRNA(Phe) + 10 Pro-tRNA(Pro) + 27 Ser-tRNA(Ser) + 30 Thr-tRNA(Thr) + 6 Asp-tRNA(Asp) + 7 s_0428 + 18 s_0748 -> 1406 H+ + 703 ADP + 1406 phosphate + 703 GDP + 24 tRNA(Val), cytoplasmic + 25 tRNA(Ile), cytoplasmic + 39 tRNA(Leu), cytoplasmic + 7 tRNA(Trp), cytoplasmic + 13 tRNA(Met), cytoplasmic + tRNA(Cys), cytoplasmic + 5 tRNA(His), cytoplasmic + 15 tRNA(Tyr), cytoplasmic + 30 tRNA(Ala), cytoplasmic + 18 tRNA(Asn), cytoplasmic + 10 tRNA(Gln), cytoplasmic + 22 tRNA(Gly), cytoplasmic + 34 tRNA(Lys), cytoplasmic + 10 tRNA(Phe), cytoplasmic + 10 tRNA(Pro), cytoplasmic + 27 tRNA(Ser), cytoplasmic + 30 tRNA(Thr), cytoplasmic + 6 tRNA(Asp), cytoplasmic + KLMA 20592 peptide + 7 s_1583 + 18 s_1591  (cytoplasm)

15008. r_KLMA_20597_peptide_translation
   1263 ATP + 2526 H2O + 1263 GTP + 52 Val-tRNA(Val) + 41 Ile-tRNA(Ile) + 50 Leu-tRNA(Leu) + 5 Trp-tRNA(Trp) + 19 Met-tRNA(Met) + 7 Cys-tRNA(Cys) + 13 His-tRNA(His) + 27 Tyr-tRNA(Tyr) + 41 Ala-tRNA(Ala) + 39 Asn-tRNA(Asn) + 12 Gln-tRNA(Gln) + 37 Gly-tRNA(Gly) + 48 Lys-tRNA(Lys) + 31 Phe-tRNA(Phe) + 30 Pro-tRNA(Pro) + 46 Ser-tRNA(Ser) + 29 Thr-tRNA(Thr) + 39 Asp-tRNA(Asp) + 19 s_0428 + 46 s_0748 -> 2526 H+ + 1263 ADP + 2526 phosphate + 1263 GDP + 52 tRNA(Val), cytoplasmic + 41 tRNA(Ile), cytoplasmic + 50 tRNA(Leu), cytoplasmic + 5 tRNA(Trp), cytoplasmic + 19 tRNA(Met), cytoplasmic + 7 tRNA(Cys), cytoplasmic + 13 tRNA(His), cytoplasmic + 27 tRNA(Tyr), cytoplasmic + 41 tRNA(Ala), cytoplasmic + 39 tRNA(Asn), cytoplasmic + 12 tRNA(Gln), cytoplasmic + 37 tRNA(Gly), cytoplasmic + 48 tRNA(Lys), cytoplasmic + 31 tRNA(Phe), cytoplasmic + 30 tRNA(Pro), cytoplasmic + 46 tRNA(Ser), cytoplasmic + 29 tRNA(Thr), cytoplasmic + 39 tRNA(Asp), cytoplasmic + KLMA 20597 peptide + 19 s_1583 + 46 s_1591  (cytoplasm)

15009. r_KLMA_20598_peptide_translation
   1141 ATP + 2282 H2O + 1141 GTP + 47 Val-tRNA(Val) + 45 Ile-tRNA(Ile) + 45 Leu-tRNA(Leu) + Trp-tRNA(Trp) + 19 Met-tRNA(Met) + 8 Cys-tRNA(Cys) + 14 His-tRNA(His) + 18 Tyr-tRNA(Tyr) + 49 Ala-tRNA(Ala) + 30 Asn-tRNA(Asn) + 17 Gln-tRNA(Gln) + 35 Gly-tRNA(Gly) + 40 Lys-tRNA(Lys) + 17 Phe-tRNA(Phe) + 31 Pro-tRNA(Pro) + 45 Ser-tRNA(Ser) + 25 Thr-tRNA(Thr) + 24 Asp-tRNA(Asp) + 20 s_0428 + 40 s_0748 -> 2282 H+ + 1141 ADP + 2282 phosphate + 1141 GDP + 47 tRNA(Val), cytoplasmic + 45 tRNA(Ile), cytoplasmic + 45 tRNA(Leu), cytoplasmic + tRNA(Trp), cytoplasmic + 19 tRNA(Met), cytoplasmic + 8 tRNA(Cys), cytoplasmic + 14 tRNA(His), cytoplasmic + 18 tRNA(Tyr), cytoplasmic + 49 tRNA(Ala), cytoplasmic + 30 tRNA(Asn), cytoplasmic + 17 tRNA(Gln), cytoplasmic + 35 tRNA(Gly), cytoplasmic + 40 tRNA(Lys), cytoplasmic + 17 tRNA(Phe), cytoplasmic + 31 tRNA(Pro), cytoplasmic + 45 tRNA(Ser), cytoplasmic + 25 tRNA(Thr), cytoplasmic + 24 tRNA(Asp), cytoplasmic + KLMA 20598 peptide + 20 s_1583 + 40 s_1591  (cytoplasm)

15010. r_KLMA_20600_peptide_translation
   1095 ATP + 2190 H2O + 1095 GTP + 34 Val-tRNA(Val) + 46 Ile-tRNA(Ile) + 50 Leu-tRNA(Leu) + 14 Trp-tRNA(Trp) + 18 Met-tRNA(Met) + 14 Cys-tRNA(Cys) + 13 His-tRNA(His) + 17 Tyr-tRNA(Tyr) + 30 Ala-tRNA(Ala) + 27 Asn-tRNA(Asn) + 13 Gln-tRNA(Gln) + 29 Gly-tRNA(Gly) + 31 Lys-tRNA(Lys) + 24 Phe-tRNA(Phe) + 27 Pro-tRNA(Pro) + 36 Ser-tRNA(Ser) + 32 Thr-tRNA(Thr) + 27 Asp-tRNA(Asp) + 32 s_0428 + 33 s_0748 -> 2190 H+ + 1095 ADP + 2190 phosphate + 1095 GDP + 34 tRNA(Val), cytoplasmic + 46 tRNA(Ile), cytoplasmic + 50 tRNA(Leu), cytoplasmic + 14 tRNA(Trp), cytoplasmic + 18 tRNA(Met), cytoplasmic + 14 tRNA(Cys), cytoplasmic + 13 tRNA(His), cytoplasmic + 17 tRNA(Tyr), cytoplasmic + 30 tRNA(Ala), cytoplasmic + 27 tRNA(Asn), cytoplasmic + 13 tRNA(Gln), cytoplasmic + 29 tRNA(Gly), cytoplasmic + 31 tRNA(Lys), cytoplasmic + 24 tRNA(Phe), cytoplasmic + 27 tRNA(Pro), cytoplasmic + 36 tRNA(Ser), cytoplasmic + 32 tRNA(Thr), cytoplasmic + 27 tRNA(Asp), cytoplasmic + KLMA 20600 peptide + 32 s_1583 + 33 s_1591  (cytoplasm)

15011. r_KLMA_20604_peptide_translation
   485 ATP + 970 H2O + 485 GTP + 19 Val-tRNA(Val) + 9 Ile-tRNA(Ile) + 22 Leu-tRNA(Leu) + 4 Trp-tRNA(Trp) + 6 Met-tRNA(Met) + 2 Cys-tRNA(Cys) + 6 His-tRNA(His) + 10 Tyr-tRNA(Tyr) + 19 Ala-tRNA(Ala) + 14 Asn-tRNA(Asn) + 8 Gln-tRNA(Gln) + 14 Gly-tRNA(Gly) + 23 Lys-tRNA(Lys) + 17 Phe-tRNA(Phe) + 9 Pro-tRNA(Pro) + 14 Ser-tRNA(Ser) + 7 Thr-tRNA(Thr) + 12 Asp-tRNA(Asp) + 6 s_0428 + 21 s_0748 -> 970 H+ + 485 ADP + 970 phosphate + 485 GDP + 19 tRNA(Val), cytoplasmic + 9 tRNA(Ile), cytoplasmic + 22 tRNA(Leu), cytoplasmic + 4 tRNA(Trp), cytoplasmic + 6 tRNA(Met), cytoplasmic + 2 tRNA(Cys), cytoplasmic + 6 tRNA(His), cytoplasmic + 10 tRNA(Tyr), cytoplasmic + 19 tRNA(Ala), cytoplasmic + 14 tRNA(Asn), cytoplasmic + 8 tRNA(Gln), cytoplasmic + 14 tRNA(Gly), cytoplasmic + 23 tRNA(Lys), cytoplasmic + 17 tRNA(Phe), cytoplasmic + 9 tRNA(Pro), cytoplasmic + 14 tRNA(Ser), cytoplasmic + 7 tRNA(Thr), cytoplasmic + 12 tRNA(Asp), cytoplasmic + KLMA 20604 peptide + 6 s_1583 + 21 s_1591  (cytoplasm)

15012. r_KLMA_20608_peptide_translation
   567 ATP + 1134 H2O + 567 GTP + 17 Val-tRNA(Val) + 16 Ile-tRNA(Ile) + 32 Leu-tRNA(Leu) + 4 Trp-tRNA(Trp) + 9 Met-tRNA(Met) + 2 Cys-tRNA(Cys) + 14 His-tRNA(His) + 9 Tyr-tRNA(Tyr) + 23 Ala-tRNA(Ala) + 14 Asn-tRNA(Asn) + 13 Gln-tRNA(Gln) + 13 Gly-tRNA(Gly) + 18 Lys-tRNA(Lys) + 8 Phe-tRNA(Phe) + 16 Pro-tRNA(Pro) + 15 Ser-tRNA(Ser) + 15 Thr-tRNA(Thr) + 11 Asp-tRNA(Asp) + 14 s_0428 + 20 s_0748 -> 1134 H+ + 567 ADP + 1134 phosphate + 567 GDP + 17 tRNA(Val), cytoplasmic + 16 tRNA(Ile), cytoplasmic + 32 tRNA(Leu), cytoplasmic + 4 tRNA(Trp), cytoplasmic + 9 tRNA(Met), cytoplasmic + 2 tRNA(Cys), cytoplasmic + 14 tRNA(His), cytoplasmic + 9 tRNA(Tyr), cytoplasmic + 23 tRNA(Ala), cytoplasmic + 14 tRNA(Asn), cytoplasmic + 13 tRNA(Gln), cytoplasmic + 13 tRNA(Gly), cytoplasmic + 18 tRNA(Lys), cytoplasmic + 8 tRNA(Phe), cytoplasmic + 16 tRNA(Pro), cytoplasmic + 15 tRNA(Ser), cytoplasmic + 15 tRNA(Thr), cytoplasmic + 11 tRNA(Asp), cytoplasmic + KLMA 20608 peptide + 14 s_1583 + 20 s_1591  (cytoplasm)

15013. r_KLMA_20612_peptide_translation
   963 ATP + 1926 H2O + 963 GTP + 25 Val-tRNA(Val) + 31 Ile-tRNA(Ile) + 27 Leu-tRNA(Leu) + 11 Trp-tRNA(Trp) + 18 Met-tRNA(Met) + 5 Cys-tRNA(Cys) + 12 His-tRNA(His) + 25 Tyr-tRNA(Tyr) + 25 Ala-tRNA(Ala) + 29 Asn-tRNA(Asn) + 9 Gln-tRNA(Gln) + 31 Gly-tRNA(Gly) + 41 Lys-tRNA(Lys) + 27 Phe-tRNA(Phe) + 24 Pro-tRNA(Pro) + 38 Ser-tRNA(Ser) + 23 Thr-tRNA(Thr) + 33 Asp-tRNA(Asp) + 17 s_0428 + 30 s_0748 -> 1926 H+ + 963 ADP + 1926 phosphate + 963 GDP + 25 tRNA(Val), cytoplasmic + 31 tRNA(Ile), cytoplasmic + 27 tRNA(Leu), cytoplasmic + 11 tRNA(Trp), cytoplasmic + 18 tRNA(Met), cytoplasmic + 5 tRNA(Cys), cytoplasmic + 12 tRNA(His), cytoplasmic + 25 tRNA(Tyr), cytoplasmic + 25 tRNA(Ala), cytoplasmic + 29 tRNA(Asn), cytoplasmic + 9 tRNA(Gln), cytoplasmic + 31 tRNA(Gly), cytoplasmic + 41 tRNA(Lys), cytoplasmic + 27 tRNA(Phe), cytoplasmic + 24 tRNA(Pro), cytoplasmic + 38 tRNA(Ser), cytoplasmic + 23 tRNA(Thr), cytoplasmic + 33 tRNA(Asp), cytoplasmic + KLMA 20612 peptide + 17 s_1583 + 30 s_1591  (cytoplasm)

15014. r_KLMA_20619_peptide_translation
   619 ATP + 1238 H2O + 619 GTP + 21 Val-tRNA(Val) + 22 Ile-tRNA(Ile) + 29 Leu-tRNA(Leu) + 7 Trp-tRNA(Trp) + 5 Met-tRNA(Met) + Cys-tRNA(Cys) + 5 His-tRNA(His) + 12 Tyr-tRNA(Tyr) + 16 Ala-tRNA(Ala) + 17 Asn-tRNA(Asn) + 9 Gln-tRNA(Gln) + 24 Gly-tRNA(Gly) + 21 Lys-tRNA(Lys) + 10 Phe-tRNA(Phe) + 22 Pro-tRNA(Pro) + 17 Ser-tRNA(Ser) + 22 Thr-tRNA(Thr) + 15 Asp-tRNA(Asp) + 13 s_0428 + 21 s_0748 -> 1238 H+ + 619 ADP + 1238 phosphate + 619 GDP + 21 tRNA(Val), cytoplasmic + 22 tRNA(Ile), cytoplasmic + 29 tRNA(Leu), cytoplasmic + 7 tRNA(Trp), cytoplasmic + 5 tRNA(Met), cytoplasmic + tRNA(Cys), cytoplasmic + 5 tRNA(His), cytoplasmic + 12 tRNA(Tyr), cytoplasmic + 16 tRNA(Ala), cytoplasmic + 17 tRNA(Asn), cytoplasmic + 9 tRNA(Gln), cytoplasmic + 24 tRNA(Gly), cytoplasmic + 21 tRNA(Lys), cytoplasmic + 10 tRNA(Phe), cytoplasmic + 22 tRNA(Pro), cytoplasmic + 17 tRNA(Ser), cytoplasmic + 22 tRNA(Thr), cytoplasmic + 15 tRNA(Asp), cytoplasmic + KLMA 20619 peptide + 13 s_1583 + 21 s_1591  (cytoplasm)

15015. r_KLMA_20626_peptide_translation
   299 ATP + 598 H2O + 299 GTP + 8 Val-tRNA(Val) + 13 Ile-tRNA(Ile) + 17 Leu-tRNA(Leu) + Trp-tRNA(Trp) + 8 Met-tRNA(Met) + 4 His-tRNA(His) + 6 Tyr-tRNA(Tyr) + 12 Ala-tRNA(Ala) + 5 Asn-tRNA(Asn) + 7 Gln-tRNA(Gln) + 9 Gly-tRNA(Gly) + 9 Lys-tRNA(Lys) + 2 Phe-tRNA(Phe) + 8 Pro-tRNA(Pro) + 9 Ser-tRNA(Ser) + 4 Thr-tRNA(Thr) + 7 Asp-tRNA(Asp) + 12 s_0428 + 8 s_0748 -> 598 H+ + 299 ADP + 598 phosphate + 299 GDP + 8 tRNA(Val), cytoplasmic + 13 tRNA(Ile), cytoplasmic + 17 tRNA(Leu), cytoplasmic + tRNA(Trp), cytoplasmic + 8 tRNA(Met), cytoplasmic + 4 tRNA(His), cytoplasmic + 6 tRNA(Tyr), cytoplasmic + 12 tRNA(Ala), cytoplasmic + 5 tRNA(Asn), cytoplasmic + 7 tRNA(Gln), cytoplasmic + 9 tRNA(Gly), cytoplasmic + 9 tRNA(Lys), cytoplasmic + 2 tRNA(Phe), cytoplasmic + 8 tRNA(Pro), cytoplasmic + 9 tRNA(Ser), cytoplasmic + 4 tRNA(Thr), cytoplasmic + 7 tRNA(Asp), cytoplasmic + KLMA 20626 peptide + 12 s_1583 + 8 s_1591  (cytoplasm)

15016. r_KLMA_20629_peptide_translation
   333 ATP + 666 H2O + 333 GTP + 13 Val-tRNA(Val) + 14 Ile-tRNA(Ile) + 15 Leu-tRNA(Leu) + 2 Trp-tRNA(Trp) + 6 Met-tRNA(Met) + Cys-tRNA(Cys) + 5 His-tRNA(His) + 3 Tyr-tRNA(Tyr) + 14 Ala-tRNA(Ala) + 6 Asn-tRNA(Asn) + 6 Gln-tRNA(Gln) + 16 Gly-tRNA(Gly) + 12 Lys-tRNA(Lys) + 5 Phe-tRNA(Phe) + 6 Pro-tRNA(Pro) + 9 Ser-tRNA(Ser) + 7 Thr-tRNA(Thr) + 9 Asp-tRNA(Asp) + 5 s_0428 + 12 s_0748 -> 666 H+ + 333 ADP + 666 phosphate + 333 GDP + 13 tRNA(Val), cytoplasmic + 14 tRNA(Ile), cytoplasmic + 15 tRNA(Leu), cytoplasmic + 2 tRNA(Trp), cytoplasmic + 6 tRNA(Met), cytoplasmic + tRNA(Cys), cytoplasmic + 5 tRNA(His), cytoplasmic + 3 tRNA(Tyr), cytoplasmic + 14 tRNA(Ala), cytoplasmic + 6 tRNA(Asn), cytoplasmic + 6 tRNA(Gln), cytoplasmic + 16 tRNA(Gly), cytoplasmic + 12 tRNA(Lys), cytoplasmic + 5 tRNA(Phe), cytoplasmic + 6 tRNA(Pro), cytoplasmic + 9 tRNA(Ser), cytoplasmic + 7 tRNA(Thr), cytoplasmic + 9 tRNA(Asp), cytoplasmic + KLMA 20629 peptide + 5 s_1583 + 12 s_1591  (cytoplasm)

15017. r_KLMA_20637_peptide_translation
   653 ATP + 1306 H2O + 653 GTP + 24 Val-tRNA(Val) + 22 Ile-tRNA(Ile) + 34 Leu-tRNA(Leu) + 2 Trp-tRNA(Trp) + 7 Met-tRNA(Met) + 11 Cys-tRNA(Cys) + 9 His-tRNA(His) + 13 Tyr-tRNA(Tyr) + 19 Ala-tRNA(Ala) + 10 Asn-tRNA(Asn) + 6 Gln-tRNA(Gln) + 28 Gly-tRNA(Gly) + 24 Lys-tRNA(Lys) + 7 Phe-tRNA(Phe) + 12 Pro-tRNA(Pro) + 32 Ser-tRNA(Ser) + 20 Thr-tRNA(Thr) + 17 Asp-tRNA(Asp) + 8 s_0428 + 21 s_0748 -> 1306 H+ + 653 ADP + 1306 phosphate + 653 GDP + 24 tRNA(Val), cytoplasmic + 22 tRNA(Ile), cytoplasmic + 34 tRNA(Leu), cytoplasmic + 2 tRNA(Trp), cytoplasmic + 7 tRNA(Met), cytoplasmic + 11 tRNA(Cys), cytoplasmic + 9 tRNA(His), cytoplasmic + 13 tRNA(Tyr), cytoplasmic + 19 tRNA(Ala), cytoplasmic + 10 tRNA(Asn), cytoplasmic + 6 tRNA(Gln), cytoplasmic + 28 tRNA(Gly), cytoplasmic + 24 tRNA(Lys), cytoplasmic + 7 tRNA(Phe), cytoplasmic + 12 tRNA(Pro), cytoplasmic + 32 tRNA(Ser), cytoplasmic + 20 tRNA(Thr), cytoplasmic + 17 tRNA(Asp), cytoplasmic + KLMA 20637 peptide + 8 s_1583 + 21 s_1591  (cytoplasm)

15018. r_KLMA_20638_peptide_translation
   1145 ATP + 2290 H2O + 1145 GTP + 39 Val-tRNA(Val) + 36 Ile-tRNA(Ile) + 75 Leu-tRNA(Leu) + 10 Trp-tRNA(Trp) + 17 Met-tRNA(Met) + 9 Cys-tRNA(Cys) + 9 His-tRNA(His) + 18 Tyr-tRNA(Tyr) + 46 Ala-tRNA(Ala) + 22 Asn-tRNA(Asn) + 10 Gln-tRNA(Gln) + 49 Gly-tRNA(Gly) + 21 Lys-tRNA(Lys) + 37 Phe-tRNA(Phe) + 20 Pro-tRNA(Pro) + 48 Ser-tRNA(Ser) + 34 Thr-tRNA(Thr) + 15 Asp-tRNA(Asp) + 27 s_0428 + 30 s_0748 -> 2290 H+ + 1145 ADP + 2290 phosphate + 1145 GDP + 39 tRNA(Val), cytoplasmic + 36 tRNA(Ile), cytoplasmic + 75 tRNA(Leu), cytoplasmic + 10 tRNA(Trp), cytoplasmic + 17 tRNA(Met), cytoplasmic + 9 tRNA(Cys), cytoplasmic + 9 tRNA(His), cytoplasmic + 18 tRNA(Tyr), cytoplasmic + 46 tRNA(Ala), cytoplasmic + 22 tRNA(Asn), cytoplasmic + 10 tRNA(Gln), cytoplasmic + 49 tRNA(Gly), cytoplasmic + 21 tRNA(Lys), cytoplasmic + 37 tRNA(Phe), cytoplasmic + 20 tRNA(Pro), cytoplasmic + 48 tRNA(Ser), cytoplasmic + 34 tRNA(Thr), cytoplasmic + 15 tRNA(Asp), cytoplasmic + KLMA 20638 peptide + 27 s_1583 + 30 s_1591  (cytoplasm)

15019. r_KLMA_20643_peptide_translation
   943 ATP + 1886 H2O + 943 GTP + 24 Val-tRNA(Val) + 32 Ile-tRNA(Ile) + 46 Leu-tRNA(Leu) + 4 Trp-tRNA(Trp) + 8 Met-tRNA(Met) + 6 Cys-tRNA(Cys) + 8 His-tRNA(His) + 17 Tyr-tRNA(Tyr) + 39 Ala-tRNA(Ala) + 29 Asn-tRNA(Asn) + 21 Gln-tRNA(Gln) + 31 Gly-tRNA(Gly) + 40 Lys-tRNA(Lys) + 20 Phe-tRNA(Phe) + 21 Pro-tRNA(Pro) + 36 Ser-tRNA(Ser) + 20 Thr-tRNA(Thr) + 22 Asp-tRNA(Asp) + 13 s_0428 + 34 s_0748 -> 1886 H+ + 943 ADP + 1886 phosphate + 943 GDP + 24 tRNA(Val), cytoplasmic + 32 tRNA(Ile), cytoplasmic + 46 tRNA(Leu), cytoplasmic + 4 tRNA(Trp), cytoplasmic + 8 tRNA(Met), cytoplasmic + 6 tRNA(Cys), cytoplasmic + 8 tRNA(His), cytoplasmic + 17 tRNA(Tyr), cytoplasmic + 39 tRNA(Ala), cytoplasmic + 29 tRNA(Asn), cytoplasmic + 21 tRNA(Gln), cytoplasmic + 31 tRNA(Gly), cytoplasmic + 40 tRNA(Lys), cytoplasmic + 20 tRNA(Phe), cytoplasmic + 21 tRNA(Pro), cytoplasmic + 36 tRNA(Ser), cytoplasmic + 20 tRNA(Thr), cytoplasmic + 22 tRNA(Asp), cytoplasmic + KLMA 20643 peptide + 13 s_1583 + 34 s_1591  (cytoplasm)

15020. r_KLMA_20644_peptide_translation
   3137 ATP + 6274 H2O + 3137 GTP + 88 Val-tRNA(Val) + 113 Ile-tRNA(Ile) + 157 Leu-tRNA(Leu) + 20 Trp-tRNA(Trp) + 51 Met-tRNA(Met) + 20 Cys-tRNA(Cys) + 26 His-tRNA(His) + 58 Tyr-tRNA(Tyr) + 94 Ala-tRNA(Ala) + 94 Asn-tRNA(Asn) + 56 Gln-tRNA(Gln) + 75 Gly-tRNA(Gly) + 107 Lys-tRNA(Lys) + 62 Phe-tRNA(Phe) + 49 Pro-tRNA(Pro) + 124 Ser-tRNA(Ser) + 98 Thr-tRNA(Thr) + 95 Asp-tRNA(Asp) + 77 s_0428 + 104 s_0748 -> 6274 H+ + 3137 ADP + 6274 phosphate + 3137 GDP + 88 tRNA(Val), cytoplasmic + 113 tRNA(Ile), cytoplasmic + 157 tRNA(Leu), cytoplasmic + 20 tRNA(Trp), cytoplasmic + 51 tRNA(Met), cytoplasmic + 20 tRNA(Cys), cytoplasmic + 26 tRNA(His), cytoplasmic + 58 tRNA(Tyr), cytoplasmic + 94 tRNA(Ala), cytoplasmic + 94 tRNA(Asn), cytoplasmic + 56 tRNA(Gln), cytoplasmic + 75 tRNA(Gly), cytoplasmic + 107 tRNA(Lys), cytoplasmic + 62 tRNA(Phe), cytoplasmic + 49 tRNA(Pro), cytoplasmic + 124 tRNA(Ser), cytoplasmic + 98 tRNA(Thr), cytoplasmic + 95 tRNA(Asp), cytoplasmic + KLMA 20644 peptide + 77 s_1583 + 104 s_1591  (cytoplasm)

15021. r_KLMA_20657_peptide_translation
   1669 ATP + 3338 H2O + 1669 GTP + 51 Val-tRNA(Val) + 56 Ile-tRNA(Ile) + 89 Leu-tRNA(Leu) + 17 Trp-tRNA(Trp) + 12 Met-tRNA(Met) + 6 Cys-tRNA(Cys) + 29 His-tRNA(His) + 38 Tyr-tRNA(Tyr) + 68 Ala-tRNA(Ala) + 25 Asn-tRNA(Asn) + 21 Gln-tRNA(Gln) + 53 Gly-tRNA(Gly) + 56 Lys-tRNA(Lys) + 51 Phe-tRNA(Phe) + 38 Pro-tRNA(Pro) + 64 Ser-tRNA(Ser) + 42 Thr-tRNA(Thr) + 44 Asp-tRNA(Asp) + 26 s_0428 + 48 s_0748 -> 3338 H+ + 1669 ADP + 3338 phosphate + 1669 GDP + 51 tRNA(Val), cytoplasmic + 56 tRNA(Ile), cytoplasmic + 89 tRNA(Leu), cytoplasmic + 17 tRNA(Trp), cytoplasmic + 12 tRNA(Met), cytoplasmic + 6 tRNA(Cys), cytoplasmic + 29 tRNA(His), cytoplasmic + 38 tRNA(Tyr), cytoplasmic + 68 tRNA(Ala), cytoplasmic + 25 tRNA(Asn), cytoplasmic + 21 tRNA(Gln), cytoplasmic + 53 tRNA(Gly), cytoplasmic + 56 tRNA(Lys), cytoplasmic + 51 tRNA(Phe), cytoplasmic + 38 tRNA(Pro), cytoplasmic + 64 tRNA(Ser), cytoplasmic + 42 tRNA(Thr), cytoplasmic + 44 tRNA(Asp), cytoplasmic + KLMA 20657 peptide + 26 s_1583 + 48 s_1591  (cytoplasm)

15022. r_KLMA_20665_peptide_translation
   1051 ATP + 2102 H2O + 1051 GTP + 36 Val-tRNA(Val) + 35 Ile-tRNA(Ile) + 59 Leu-tRNA(Leu) + 8 Met-tRNA(Met) + 8 Cys-tRNA(Cys) + 7 His-tRNA(His) + 29 Tyr-tRNA(Tyr) + 21 Ala-tRNA(Ala) + 32 Asn-tRNA(Asn) + 13 Gln-tRNA(Gln) + 29 Gly-tRNA(Gly) + 32 Lys-tRNA(Lys) + 22 Phe-tRNA(Phe) + 17 Pro-tRNA(Pro) + 46 Ser-tRNA(Ser) + 25 Thr-tRNA(Thr) + 37 Asp-tRNA(Asp) + 33 s_0428 + 36 s_0748 -> 2102 H+ + 1051 ADP + 2102 phosphate + 1051 GDP + 36 tRNA(Val), cytoplasmic + 35 tRNA(Ile), cytoplasmic + 59 tRNA(Leu), cytoplasmic + 8 tRNA(Met), cytoplasmic + 8 tRNA(Cys), cytoplasmic + 7 tRNA(His), cytoplasmic + 29 tRNA(Tyr), cytoplasmic + 21 tRNA(Ala), cytoplasmic + 32 tRNA(Asn), cytoplasmic + 13 tRNA(Gln), cytoplasmic + 29 tRNA(Gly), cytoplasmic + 32 tRNA(Lys), cytoplasmic + 22 tRNA(Phe), cytoplasmic + 17 tRNA(Pro), cytoplasmic + 46 tRNA(Ser), cytoplasmic + 25 tRNA(Thr), cytoplasmic + 37 tRNA(Asp), cytoplasmic + KLMA 20665 peptide + 33 s_1583 + 36 s_1591  (cytoplasm)

15023. r_KLMA_20672_peptide_translation
   1009 ATP + 2018 H2O + 1009 GTP + 48 Val-tRNA(Val) + 32 Ile-tRNA(Ile) + 38 Leu-tRNA(Leu) + 7 Trp-tRNA(Trp) + 9 Met-tRNA(Met) + 8 Cys-tRNA(Cys) + 8 His-tRNA(His) + 18 Tyr-tRNA(Tyr) + 40 Ala-tRNA(Ala) + 25 Asn-tRNA(Asn) + 21 Gln-tRNA(Gln) + 46 Gly-tRNA(Gly) + 34 Lys-tRNA(Lys) + 23 Phe-tRNA(Phe) + 23 Pro-tRNA(Pro) + 31 Ser-tRNA(Ser) + 30 Thr-tRNA(Thr) + 25 Asp-tRNA(Asp) + 8 s_0428 + 30 s_0748 -> 2018 H+ + 1009 ADP + 2018 phosphate + 1009 GDP + 48 tRNA(Val), cytoplasmic + 32 tRNA(Ile), cytoplasmic + 38 tRNA(Leu), cytoplasmic + 7 tRNA(Trp), cytoplasmic + 9 tRNA(Met), cytoplasmic + 8 tRNA(Cys), cytoplasmic + 8 tRNA(His), cytoplasmic + 18 tRNA(Tyr), cytoplasmic + 40 tRNA(Ala), cytoplasmic + 25 tRNA(Asn), cytoplasmic + 21 tRNA(Gln), cytoplasmic + 46 tRNA(Gly), cytoplasmic + 34 tRNA(Lys), cytoplasmic + 23 tRNA(Phe), cytoplasmic + 23 tRNA(Pro), cytoplasmic + 31 tRNA(Ser), cytoplasmic + 30 tRNA(Thr), cytoplasmic + 25 tRNA(Asp), cytoplasmic + KLMA 20672 peptide + 8 s_1583 + 30 s_1591  (cytoplasm)

15024. r_KLMA_20673_peptide_translation
   1005 ATP + 2010 H2O + 1005 GTP + 35 Val-tRNA(Val) + 36 Ile-tRNA(Ile) + 37 Leu-tRNA(Leu) + 6 Trp-tRNA(Trp) + 7 Met-tRNA(Met) + 6 Cys-tRNA(Cys) + 7 His-tRNA(His) + 19 Tyr-tRNA(Tyr) + 47 Ala-tRNA(Ala) + 25 Asn-tRNA(Asn) + 21 Gln-tRNA(Gln) + 38 Gly-tRNA(Gly) + 33 Lys-tRNA(Lys) + 28 Phe-tRNA(Phe) + 25 Pro-tRNA(Pro) + 44 Ser-tRNA(Ser) + 23 Thr-tRNA(Thr) + 24 Asp-tRNA(Asp) + 9 s_0428 + 32 s_0748 -> 2010 H+ + 1005 ADP + 2010 phosphate + 1005 GDP + 35 tRNA(Val), cytoplasmic + 36 tRNA(Ile), cytoplasmic + 37 tRNA(Leu), cytoplasmic + 6 tRNA(Trp), cytoplasmic + 7 tRNA(Met), cytoplasmic + 6 tRNA(Cys), cytoplasmic + 7 tRNA(His), cytoplasmic + 19 tRNA(Tyr), cytoplasmic + 47 tRNA(Ala), cytoplasmic + 25 tRNA(Asn), cytoplasmic + 21 tRNA(Gln), cytoplasmic + 38 tRNA(Gly), cytoplasmic + 33 tRNA(Lys), cytoplasmic + 28 tRNA(Phe), cytoplasmic + 25 tRNA(Pro), cytoplasmic + 44 tRNA(Ser), cytoplasmic + 23 tRNA(Thr), cytoplasmic + 24 tRNA(Asp), cytoplasmic + KLMA 20673 peptide + 9 s_1583 + 32 s_1591  (cytoplasm)

15025. r_KLMA_20679_peptide_translation
   1685 ATP + 3370 H2O + 1685 GTP + 44 Val-tRNA(Val) + 56 Ile-tRNA(Ile) + 61 Leu-tRNA(Leu) + 7 Trp-tRNA(Trp) + 17 Met-tRNA(Met) + 4 Cys-tRNA(Cys) + 22 His-tRNA(His) + 22 Tyr-tRNA(Tyr) + 43 Ala-tRNA(Ala) + 46 Asn-tRNA(Asn) + 22 Gln-tRNA(Gln) + 38 Gly-tRNA(Gly) + 55 Lys-tRNA(Lys) + 23 Phe-tRNA(Phe) + 51 Pro-tRNA(Pro) + 91 Ser-tRNA(Ser) + 55 Thr-tRNA(Thr) + 83 Asp-tRNA(Asp) + 37 s_0428 + 65 s_0748 -> 3370 H+ + 1685 ADP + 3370 phosphate + 1685 GDP + 44 tRNA(Val), cytoplasmic + 56 tRNA(Ile), cytoplasmic + 61 tRNA(Leu), cytoplasmic + 7 tRNA(Trp), cytoplasmic + 17 tRNA(Met), cytoplasmic + 4 tRNA(Cys), cytoplasmic + 22 tRNA(His), cytoplasmic + 22 tRNA(Tyr), cytoplasmic + 43 tRNA(Ala), cytoplasmic + 46 tRNA(Asn), cytoplasmic + 22 tRNA(Gln), cytoplasmic + 38 tRNA(Gly), cytoplasmic + 55 tRNA(Lys), cytoplasmic + 23 tRNA(Phe), cytoplasmic + 51 tRNA(Pro), cytoplasmic + 91 tRNA(Ser), cytoplasmic + 55 tRNA(Thr), cytoplasmic + 83 tRNA(Asp), cytoplasmic + KLMA 20679 peptide + 37 s_1583 + 65 s_1591  (cytoplasm)